One subsystem of blankName (saracardoso/Metabolic_Models), a genome-scale metabolic model of Homo sapiens: 242 reactions (part 1 of 2).

1. Metabolism (Formation/Degradation) of AlaArgCys
   2 H2O + Alanyl-Arginyl-Cysteine => alanine + arginine + cysteine  (cytosol) Closed in the default model.

2. Metabolism (Formation/Degradation) of ArgAlaAla
   arginine + D-alanyl-D-alanine => H2O + Arginyl-Alanyl-Alanine  (cytosol)
   MetaNetX MNXR154704 Closed in the default model.

3. Metabolism (Formation/Degradation) of ArgGlyGly
   arginine + Glycyl-Glycine => H2O + Arginyl-Glycyl-Glycine  (cytosol) Closed in the default model.

4. Metabolism (Formation/Degradation) of LysArgLeu
   H+ + 2 H2O + Lysyl-Arginyl-Leucine <=> arginine + leucine + lysine  (cytosol)

5. Metabolism (Formation/Degradation) of AspLysHis
   2 H2O + Aspartyl-Lysyl-Histidine <=> aspartate + histidine + lysine  (cytosol)

6. Metabolism (Formation/Degradation) of AspAsnGlu
   2 H2O + Aspartyl-Asparaginyl-Glutamate <=> asparagine + aspartate + glutamate  (cytosol)

7. Metabolism (Formation/Degradation) of HisLysGlu
   2 H2O + Histidyl-Lysyl-Glutamate <=> glutamate + histidine + lysine  (cytosol)

8. Metabolism (Formation/Degradation) of LysGluGlu
   2 H2O + Lysyl-Glutamyl-Glutamate <=> 2 glutamate + lysine  (cytosol)

9. Metabolism (Formation/Degradation) of AlaArgGly
   2 H2O + Alanyl-Arginyl-Glycine => alanine + arginine + glycine  (cytosol) Closed in the default model.

10. Metabolism (Formation/Degradation) of AlaAsnLeu
   2 H2O + Alanyl-Asparaginyl-Leucine => alanine + asparagine + leucine  (cytosol) Closed in the default model.

11. Metabolism (Formation/Degradation) of AlaGlyLys
   2 H2O + Alanyl-Glycyl-Lysine => alanine + glycine + lysine  (cytosol) Closed in the default model.

12. Metabolism (Formation/Degradation) of AlaHisAla
   2 H2O + Alanyl-Histidyl-Alanine => 2 alanine + histidine  (cytosol) Closed in the default model.

13. Metabolism (Formation/Degradation) of AlaLysThr
   2 H2O + Alanyl-Lysine-Threonine => alanine + lysine + threonine  (cytosol) Closed in the default model.

14. Metabolism (Formation/Degradation) of ArgAlaPhe
   2 H2O + Arginyl-Alanine-Phenylalanine => alanine + arginine + phenylalanine  (cytosol) Closed in the default model.

15. Metabolism (Formation/Degradation) of ArgAlaThr
   2 H2O + Arginyl-Alanyl-Threonine => alanine + arginine + threonine  (cytosol) Closed in the default model.

16. Metabolism (Formation/Degradation) of ArgArg
   H2O + Arginyl-Arginine => 2 arginine  (cytosol) Closed in the default model.

17. Metabolism (Formation/Degradation) of ArgArgLys
   2 H2O + Arginyl-Arginyl-Lysine => 2 arginine + lysine  (cytosol) Closed in the default model.

18. Metabolism (Formation/Degradation) of ArgArgMet
   2 H2O + Arginyl-Arginyl-Metheonine => 2 arginine + methionine  (cytosol) Closed in the default model.

19. Metabolism (Formation/Degradation) of ArgCysGly
   2 H2O + Arginyl-Cystinyl-Glycine => arginine + cysteine + glycine  (cytosol) Closed in the default model.

20. Metabolism (Formation/Degradation) of ArgCysSer
   2 H2O + Arginyl-Cystinyl-Serine => arginine + cysteine + serine  (cytosol) Closed in the default model.

21. Metabolism (Formation/Degradation) of ArgGluGlu
   2 H2O + Arginyl-Glutamyl-Glutamate => arginine + 2 glutamate  (cytosol) Closed in the default model.

22. Metabolism (Formation/Degradation) of ArgGluPro
   2 H2O + Arginyl-Glutamyl-Proline => arginine + glutamate + proline  (cytosol) Closed in the default model.

23. Metabolism (Formation/Degradation) of ArgHisThr
   2 H2O + Arginyl-Histidyl-Threonine => arginine + histidine + threonine  (cytosol) Closed in the default model.

24. Metabolism (Formation/Degradation) of ArgLeuPhe
   2 H2O + Arginyl-Leucyl-Phenylalanine => arginine + leucine + phenylalanine  (cytosol) Closed in the default model.

25. Metabolism (Formation/Degradation) of ArgLysAsp
   2 H2O + Arginyl-Lysyl-Aspartate => arginine + aspartate + lysine  (cytosol) Closed in the default model.

26. Metabolism (Formation/Degradation) of ArgPheArg
   2 H2O + Arginyl-Phenylalanine-Arginine => 2 arginine + phenylalanine  (cytosol) Closed in the default model.

27. Metabolism (Formation/Degradation) of ArgProMet
   2 H2O + Arginyl-Prolyl-Methionine => arginine + methionine + proline  (cytosol) Closed in the default model.

28. Metabolism (Formation/Degradation) of ArgProThr
   2 H2O + Arginyl-Prolyl-Threonine => arginine + proline + threonine  (cytosol) Closed in the default model.

29. Metabolism (Formation/Degradation) of ArgSerSer
   2 H2O + Arginyl-Seryl-Serine => arginine + 2 serine  (cytosol) Closed in the default model.

30. Metabolism (Formation/Degradation) of ArgtyrVal
   2 H2O + Argtyrval => arginine + tyrosine + valine  (cytosol) Closed in the default model.

31. Metabolism (Formation/Degradation) of ArgValCys
   2 H2O + Arginyl-Valyl-Cysteine => arginine + cysteine + valine  (cytosol) Closed in the default model.

32. Metabolism (Formation/Degradation) of ArgValTrp
   2 H2O + Arginyl-Valyl-Tryptophan => arginine + tryptophan + valine  (cytosol) Closed in the default model.

33. Metabolism (Formation/Degradation) of TrpGlyLeu
   tryptophan + Glycylleucine => H2O + Tryptophanyl-Glycyl-Leucine  (cytosol) Closed in the default model.

34. Metabolism (Formation/Degradation) of TrpGlyPhe
   tryptophan + Glycyl-Phenylalanine => H2O + Tryptophanyl-Glycyl-Phenylalanine  (cytosol) Closed in the default model.

35. Metabolism (Formation/Degradation) of TrpProGly
   tryptophan + L-Prolinylglycine <=> H+ + H2O + Tryptophanyl-Prolyl-Glycine  (cytosol)

36. Metabolism (Formation/Degradation) of AsnAsnArg
   2 H2O + Asparaginyl-Asparaginyl-Arginine => arginine + 2 asparagine  (cytosol) Closed in the default model.

37. Metabolism (Formation/Degradation) of AsnCysCys
   2 H2O + Asparaginyl-Cysteinyl-Cysteine => asparagine + 2 cysteine  (cytosol) Closed in the default model.

38. Metabolism (Formation/Degradation) of AsnMetPro
   2 H2O + Asparaginyl-Methionyl-Proline => asparagine + methionine + proline  (cytosol) Closed in the default model.

39. Metabolism (Formation/Degradation) of AsnPheAsp
   2 H2O + Asparaginyl-Phenylalanyl-Aspartate => asparagine + aspartate + phenylalanine  (cytosol) Closed in the default model.

40. Metabolism (Formation/Degradation) of AsnPheCys
   2 H2O + Asparaginyl-Phenylalanyl-Cysteine => asparagine + cysteine + phenylalanine  (cytosol) Closed in the default model.

41. Metabolism (Formation/Degradation) of AsntyrGly
   2 H2O + Asparaginyl-Tyrosyl-Glycine => asparagine + glycine + tyrosine  (cytosol) Closed in the default model.

42. Metabolism (Formation/Degradation) of AsntyrPhe
   2 H2O + Asparaginyl-Tyrosyl-Phenylalanine => asparagine + phenylalanine + tyrosine  (cytosol) Closed in the default model.

43. Metabolism (Formation/Degradation) of AsntyrThr
   2 H2O + Asparaginyl-Tyrosyl-Threonine => asparagine + threonine + tyrosine  (cytosol) Closed in the default model.

44. Metabolism (Formation/Degradation) of AspAlaArg
   2 H2O + Asparaginyl-Alanyl-Arginine => alanine + arginine + aspartate  (cytosol) Closed in the default model.

45. Metabolism (Formation/Degradation) of AspGlu
   H2O + Aspartyl-Glutamate => aspartate + glutamate  (cytosol) Closed in the default model.

46. Metabolism (Formation/Degradation) of AspGluPro
   2 H2O + Aspartyl-Glutamyl-Proline => aspartate + glutamate + proline  (cytosol) Closed in the default model.

47. Metabolism (Formation/Degradation) of AspGluTrp
   2 H2O + Aspartyl-Glutamyl-Tryptophan => aspartate + glutamate + tryptophan  (cytosol) Closed in the default model.

48. Metabolism (Formation/Degradation) of AspHisCys
   2 H2O + Aspartyl-Histidyl-Cysteine => aspartate + cysteine + histidine  (cytosol) Closed in the default model.

49. Metabolism (Formation/Degradation) of AspHisPro
   2 H2O + Aspartyl-Histidyl-Proline => aspartate + histidine + proline  (cytosol) Closed in the default model.

50. Metabolism (Formation/Degradation) of AspLysGlu
   2 H2O + Aspartyl-Lysyl-Glutamate => aspartate + glutamate + lysine  (cytosol) Closed in the default model.

51. Metabolism (Formation/Degradation) of AspMetAsp
   2 H2O + Aspartyl-Methionyl-Aspartate => 2 aspartate + methionine  (cytosol) Closed in the default model.

52. Metabolism (Formation/Degradation) of AspProLys
   2 H2O + Aspartyl-Prolyl-Lysine => aspartate + lysine + proline  (cytosol) Closed in the default model.

53. Metabolism (Formation/Degradation) of AspValAsn
   2 H2O + Aspartyl-Valyl-Asparagine => asparagine + aspartate + valine  (cytosol) Closed in the default model.

54. Metabolism (Formation/Degradation) of CysAsnMet
   2 H2O + Cystyl-Asparaginyl-Methionine => asparagine + cysteine + methionine  (cytosol) Closed in the default model.

55. Metabolism (Formation/Degradation) of CysAspPhe
   2 H2O + Cystyl-Aspartyl-Phenylalanine => aspartate + cysteine + phenylalanine  (cytosol) Closed in the default model.

56. Metabolism (Formation/Degradation) of CysCys
   H2O + Cystyl-Cysteine => 2 cysteine  (cytosol) Closed in the default model.

57. Metabolism (Formation/Degradation) of CysGlnMet
   2 H2O + Cystyl-Glutaminyl-Methionine => cysteine + glutamine + methionine  (cytosol) Closed in the default model.

58. Metabolism (Formation/Degradation) of CysGluHis
   2 H2O + Cystyl-Glutamyl-Histidine => cysteine + glutamate + histidine  (cytosol) Closed in the default model.

59. Metabolism (Formation/Degradation) of CysGluTrp
   2 H2O + Cystyl-Glutamyl-Tryptophan => cysteine + glutamate + tryptophan  (cytosol) Closed in the default model.

60. Metabolism (Formation/Degradation) of CysLeuThr
   2 H2O + Cystyl-Leucyl-Threonine => cysteine + leucine + threonine  (cytosol) Closed in the default model.

61. Metabolism (Formation/Degradation) of CysSerMet
   2 H2O + Cystyl-Seryl-Methionine => cysteine + methionine + serine  (cytosol) Closed in the default model.

62. Metabolism (Formation/Degradation) of CystyrAsn
   2 H2O + Cystyl-Tyrosyl-Asparagine => asparagine + cysteine + tyrosine  (cytosol) Closed in the default model.

63. Metabolism (Formation/Degradation) of GlnAsnGln
   2 H2O + Glutaminyl-Asparaginyl-Glutamine => asparagine + 2 glutamine  (cytosol) Closed in the default model.

64. Metabolism (Formation/Degradation) of GlnHisHis
   2 H2O + Glutaminyl-Histidyl-Histidine => glutamine + 2 histidine  (cytosol) Closed in the default model.

65. Metabolism (Formation/Degradation) of GlnHisLys
   2 H2O + Glutaminyl-Histidyl-Lysine => glutamine + histidine + lysine  (cytosol) Closed in the default model.

66. Metabolism (Formation/Degradation) of GlnLysLys
   2 H2O + Glutaminyl-Lysyl-Lysine => glutamine + 2 lysine  (cytosol) Closed in the default model.

67. Metabolism (Formation/Degradation) of GlnLysTrp
   2 H2O + Glutaminyl-Lysyl-Tryptophan => glutamine + lysine + tryptophan  (cytosol) Closed in the default model.

68. Metabolism (Formation/Degradation) of GlnProGlu
   2 H2O + Glutaminyl-Prolyl-Glutamate => glutamate + glutamine + proline  (cytosol) Closed in the default model.

69. Metabolism (Formation/Degradation) of GlnTrpGlu
   2 H2O + Glutaminyl-Tryptophanyl-Glutamate => glutamate + glutamine + tryptophan  (cytosol) Closed in the default model.

70. Metabolism (Formation/Degradation) of GlntyrLeu
   2 H2O + Glutaminyl-Tyrosyl-Leucine => glutamine + leucine + tyrosine  (cytosol) Closed in the default model.

71. Metabolism (Formation/Degradation) of GluArgLeu
   2 H2O + Glutaminyl-Arginyl-Leucine => arginine + glutamate + leucine  (cytosol) Closed in the default model.

72. Metabolism (Formation/Degradation) of GluAsnLeu
   2 H2O + Glutaminyl-Asparaginyl-Leucine => asparagine + glutamate + leucine  (cytosol) Closed in the default model.

73. Metabolism (Formation/Degradation) of GluGlu
   H2O + Glutamyl-Glutamate => 2 glutamate  (cytosol) Closed in the default model.

74. Metabolism (Formation/Degradation) of GluIleLys
   2 H2O + Glutamyl-Isoleucyl-Lysine => glutamate + isoleucine + lysine  (cytosol) Closed in the default model.

75. Metabolism (Formation/Degradation) of GluLeu
   H2O + Glutamyl-Leucine => glutamate + leucine  (cytosol) Closed in the default model.

76. Metabolism (Formation/Degradation) of GluMet
   H2O + Glutamyl-Methionine => glutamate + methionine  (cytosol) Closed in the default model.

77. Metabolism (Formation/Degradation) of GluMetHis
   2 H2O + Glutamyl-Methioninyl-Histidine => glutamate + histidine + methionine  (cytosol) Closed in the default model.

78. Metabolism (Formation/Degradation) of GluThr
   H2O + Glutamyl-Threonine => glutamate + threonine  (cytosol) Closed in the default model.

79. Metabolism (Formation/Degradation) of GluThrLys
   2 H2O + Glutamyl-Threonyl-Lysine => glutamate + lysine + threonine  (cytosol) Closed in the default model.

80. Metabolism (Formation/Degradation) of GluTrpAla
   2 H2O + Glutamyl-Tryptophanyl-Alanine => alanine + glutamate + tryptophan  (cytosol) Closed in the default model.

81. Metabolism (Formation/Degradation) of GlyHisAsn
   2 H2O + Glycyl-Histidyl-Asparagine => asparagine + glycine + histidine  (cytosol) Closed in the default model.

82. Metabolism (Formation/Degradation) of GlyHisLys
   2 H2O + Glycyl-Histidyl-Lysine => glycine + histidine + lysine  (cytosol) Closed in the default model.

83. Metabolism (Formation/Degradation) of GlyLysCys
   2 H2O + Glycyl-Lysyl-Cysteine => cysteine + glycine + lysine  (cytosol) Closed in the default model.

84. Metabolism (Formation/Degradation) of GlyLysPhe
   2 H2O + Glycyl-Lysyl-Phenylalanine => glycine + lysine + phenylalanine  (cytosol) Closed in the default model.

85. Metabolism (Formation/Degradation) of GlytyrLys
   2 H2O + Glycyl-Tyrosyl-Lysine => glycine + lysine + tyrosine  (cytosol) Closed in the default model.

86. Metabolism (Formation/Degradation) of GlyValHis
   2 H2O + Glycyl-Valyl-Histidine => glycine + histidine + valine  (cytosol) Closed in the default model.

87. Metabolism (Formation/Degradation) of HisArgCys
   2 H2O + Histidyl-Arginyl-Cysteine => arginine + cysteine + histidine  (cytosol) Closed in the default model.

88. Metabolism (Formation/Degradation) of HisArgSer
   2 H2O + Histidyl-Arginyl-Serine => arginine + histidine + serine  (cytosol) Closed in the default model.

89. Metabolism (Formation/Degradation) of HisAsp
   H2O + Histidyl-Aspartate => aspartate + histidine  (cytosol) Closed in the default model.

90. Metabolism (Formation/Degradation) of HisCysCys
   2 H2O + Histidyl-Cystyl-Cysteine => 2 cysteine + histidine  (cytosol) Closed in the default model.

91. Metabolism (Formation/Degradation) of HisGlnAla
   2 H2O + Histidyl-Glutaminyl-Alanine => alanine + glutamine + histidine  (cytosol) Closed in the default model.

92. Metabolism (Formation/Degradation) of HisGlu
   H2O + Histidyl-Glutamate => glutamate + histidine  (cytosol) Closed in the default model.

93. Metabolism (Formation/Degradation) of HisGluGln
   2 H2O + Histidyl-Glutamyl-Glutamine => glutamate + glutamine + histidine  (cytosol) Closed in the default model.

94. Metabolism (Formation/Degradation) of HisGlyLys
   2 H2O + Histidyl-Lysyl-Lysine => glycine + histidine + lysine  (cytosol) Closed in the default model.

95. Metabolism (Formation/Degradation) of HisHisLys
   2 H2O + Histidyl-Histidyl-Lysine => 2 histidine + lysine  (cytosol) Closed in the default model.

96. Metabolism (Formation/Degradation) of HisLysAla
   2 H2O + Histidyl-Lysyl-Alanine => alanine + histidine + lysine  (cytosol) Closed in the default model.

97. Metabolism (Formation/Degradation) of HisLysIle
   2 H2O + Histidyl-Lysyl-Isoleucine => histidine + isoleucine + lysine  (cytosol) Closed in the default model.

98. Metabolism (Formation/Degradation) of HisLysThr
   2 H2O + Histidyl-Lysyl-Threonine => histidine + lysine + threonine  (cytosol) Closed in the default model.

99. Metabolism (Formation/Degradation) of HisLysVal
   2 H2O + Histidyl-Lysyl-Valine => histidine + lysine + valine  (cytosol) Closed in the default model.

100. Metabolism (Formation/Degradation) of HisMet
   H2O + Histidyl-Methionine => histidine + methionine  (cytosol) Closed in the default model.

101. Metabolism (Formation/Degradation) of HisMetGln
   2 H2O + Histidyl-Methionyl-Glutamine => glutamine + histidine + methionine  (cytosol) Closed in the default model.

102. Metabolism (Formation/Degradation) of HisPheArg
   2 H2O + Histidyl-Phenylalanyl-Arginine => arginine + histidine + phenylalanine  (cytosol) Closed in the default model.

103. Metabolism (Formation/Degradation) of HisProLys
   2 H2O + Histidyl-Prolyl-Lysine => histidine + lysine + proline  (cytosol) Closed in the default model.

104. Metabolism (Formation/Degradation) of HisTrpHis
   2 H2O + Histidyl-Tryptophanyl-Histidine => 2 histidine + tryptophan  (cytosol) Closed in the default model.

105. Metabolism (Formation/Degradation) of IleArgIle
   2 H2O + Isoleucyl-Arginyl-Isoleucine => arginine + 2 isoleucine  (cytosol) Closed in the default model.

106. Metabolism (Formation/Degradation) of IleAsnHis
   2 H2O + Isoleucyl-Asparaginyl-Histidine => asparagine + histidine + isoleucine  (cytosol) Closed in the default model.

107. Metabolism (Formation/Degradation) of IleAsp
   H2O + Isolecyl-Aspartate => aspartate + isoleucine  (cytosol) Closed in the default model.

108. Metabolism (Formation/Degradation) of IleGlnGlu
   2 H2O + Isolecyl-Glutaminyl-Glutamate => glutamate + glutamine + isoleucine  (cytosol) Closed in the default model.

109. Metabolism (Formation/Degradation) of IleGlyArg
   2 H2O + Isolecyl-Glycyl-Arginine => arginine + glycine + isoleucine  (cytosol) Closed in the default model.

110. Metabolism (Formation/Degradation) of IleProLys
   2 H2O + Isolecyl-Prolyl-Lysine => isoleucine + lysine + proline  (cytosol) Closed in the default model.

111. Metabolism (Formation/Degradation) of IleSerArg
   2 H2O + Isolecyl-Seryl-Arginine => arginine + isoleucine + serine  (cytosol) Closed in the default model.

112. Metabolism (Formation/Degradation) of IleTrptyr
   2 H2O + Isolecyl-Tryptophanyl-Tyrosine => isoleucine + tryptophan + tyrosine  (cytosol) Closed in the default model.

113. Metabolism (Formation/Degradation) of LeuAlaArg
   2 H2O + Leucyl-Alanyl-Arginine => alanine + arginine + leucine  (cytosol) Closed in the default model.

114. Metabolism (Formation/Degradation) of LeuAsnAsp
   2 H2O + Leucyl-Asparaginyl-Aspartate => asparagine + aspartate + leucine  (cytosol) Closed in the default model.

115. Metabolism (Formation/Degradation) of LeuAspLys
   2 H2O + Leucyl-Aspartyl-Lysine => aspartate + leucine + lysine  (cytosol) Closed in the default model.

116. Metabolism (Formation/Degradation) of LeuLeuTrp
   2 H2O + Leucyl-Leucyl-Tryptophan => 2 leucine + tryptophan  (cytosol) Closed in the default model.

117. Metabolism (Formation/Degradation) of LeuPro
   H2O + Leucyl-Proline => leucine + proline  (cytosol) Closed in the default model.

118. Metabolism (Formation/Degradation) of LeuProArg
   2 H2O + Leucyl-Prolyl-Arginine => arginine + leucine + proline  (cytosol) Closed in the default model.

119. Metabolism (Formation/Degradation) of LeuSerTrp
   2 H2O + Leucyl-Seryl-Tryptophan => leucine + serine + tryptophan  (cytosol) Closed in the default model.

120. Metabolism (Formation/Degradation) of LeuTrp
   H2O + Leucyl-Tryptophan => leucine + tryptophan  (cytosol) Closed in the default model.

121. Metabolism (Formation/Degradation) of LeuTrpArg
   2 H2O + Leucyl-Tryptophanyl-Arginine => arginine + leucine + tryptophan  (cytosol) Closed in the default model.

122. Metabolism (Formation/Degradation) of Leutyrtyr
   2 H2O + Leucyl-Tyrosyl-Tyrosine => leucine + 2 tyrosine  (cytosol) Closed in the default model.

123. Metabolism (Formation/Degradation) of LeuVal
   H2O + Leucyl-Valine => leucine + valine  (cytosol) Closed in the default model.

Subsystem: Peptide metabolism